AGORA2 Enterococcus faecalis B1843: Glyoxylate and dicarboxylate metabolism
Organism: Enterococcus faecalis B1843
3 reactions and 2 genes.

reaction | equation | compartment | EC | gene rule | PMID
PGLYCP: Phosphoglycolate Phosphatase | 2-phosphonatoglycolate(3-) + H2O => glycolate + phosphate | cytosol | 3.1.3.18 | S9M_RS18410 | -
TRSAR: tartronate semialdehyde reductase irreversible | 2-Hydroxy-3-oxopropanoate + H+ + NADH => D-glycerate + NAD+ | cytosol | - | S9M_RS17545 | -
TRSARry: tartronate semialdehyde reductase, NADP | 2-Hydroxy-3-oxopropanoate + H+ + NADPH <=> D-glycerate + NADP+ | cytosol | 1.1.1.60 | S9M_RS17545 | -

Genes: S9M_RS18410, S9M_RS17545